AGORA 1.03 Prevotella nanceiensis DSM 19126: Glycerophospholipid metabolism
Organism: Prevotella nanceiensis DSM 19126
111 reactions and 15 genes.

reaction | equation | compartment | EC | gene rule | PMID
AGPAT120: 1-tetradecanoyl-sn-glycerol 3-phosphate O-acyltransferase (n-C12:0) | 1-acyl-sn-glycerol 3-phosphate(2-) + Dodecanoyl-ACP (n-C12:0ACP) -> acyl carrier protein + 1,2-didodecanoyl-sn-glycerol 3-phosphate | cytosol | 2.3.1.51 | g.29667.CDS.1462 | -
2MBCOATA: 2-methylbutanoyl-CoA[acyl-carrier-protein] transferase | 2-methylbutanoyl-CoA(4-) + acyl carrier protein <-> 2-methylbutanoyl-ACP,2-methylbutyryl-ACP + CoA | cytosol | - | g.29667.CDS.274 | -
AIHPDCOATA: 14-methyl-hexa-decanoyl-ACP[acyl-carrier-protein] transferase | 14-methyl-hexa-decanoyl-ACP + CoA <-> acyl carrier protein + fa12coa,Anteiso-C17:0 CoA Anteisoheptadecanoyl-CoA | cytosol | - | g.29667.CDS.274 | -
AIPDCOATA: 12-methyl-tetra-decanoyl-ACP[acyl-carrier-protein] transferase | 12-methyl-tetra-decanoyl-ACP + CoA <-> acyl carrier protein + fa4coa,Anteiso-C15:0 CoA Anteisopentadecanoyl-CoA | cytosol | - | g.29667.CDS.274 | -
IBCOATA: 2-methylpropionyl-CoA[acyl-carrier-protein] transferase | acyl carrier protein + isobutyryl-CoA(4-) <-> 2-methylpropionyl-ACP,isobutyryl-ACP + CoA | cytosol | - | g.29667.CDS.274 | -
IHDCOATA: 14-methyl-pentadecanoyl-ACP[acyl-carrier-protein] transferase | 14-methyl-pentadecanoyl-ACP + CoA <-> acyl carrier protein + fa6coa,Iso-C16:0 CoA Isohexadecanoyl-CoA | cytosol | - | g.29667.CDS.274 | -
IHPDCOATA: 15-methyl-hexa-decanoyl-ACP[acyl-carrier-protein] transferase | 15-methyl-hexa-decanoyl-ACP + CoA <-> acyl carrier protein + fa11coa, Iso-C17:0 CoA Isoheptadecanoyl-CoA | cytosol | - | g.29667.CDS.274 | -
IPDCOATA: 13-methyl-tetra-decanoyl-ACP[acyl-carrier-protein] transferase | 13-methyl-tetra-decanoyl-ACP + CoA <-> acyl carrier protein + fa3coa,Iso-C15:0 CoA Isopentadecanoyl-CoA | cytosol | - | g.29667.CDS.274 | -
ITDCOATA: 12-methyl-tridecanoyl-ACP[acyl-carrier-protein] transferase | 12-methyl-tridecanoyl-ACP + CoA <-> acyl carrier protein + fa1coa,Iso-C14:0 CoA Isotetradecanoyl-CoA | cytosol | - | g.29667.CDS.274 | -
IVCOATA: 3-methylbutanoyl-CoA[acyl-carrier-protein] transferase | acyl carrier protein + Isovaleryl-CoA <-> 3-methylbutanoyl-ACP,isovaleryl-ACP + CoA | cytosol | - | g.29667.CDS.274 | -
PMTCOATA: hexadecanoyl-ACP[acyl-carrier-protein] transferase | CoA + Palmitoyl-ACP (n-C16:0ACP) <-> acyl carrier protein + Palmitoyl-CoA (n-C16:0CoA) | cytosol | - | g.29667.CDS.274 | -
STCOATA: stearyl-ACP[acyl-carrier-protein] transferase | CoA + Octadecanoyl-ACP (n-C18:0ACP) <-> acyl carrier protein + Stearoyl-CoA (n-C18:0CoA) | cytosol | - | g.29667.CDS.274 | -
TDCOATA: tetradecanoyl-ACP[acyl-carrier-protein] transferase | CoA + Myristoyl-ACP (n-C14:0ACP) <-> acyl carrier protein + Tetradecanoyl-CoA (n-C14:0CoA) | cytosol | - | g.29667.CDS.274 | -
ACOAAGPAT140: myristoyl-1-acylglycerol-3-phosphate O-acyltransferase | 1-tetradecanoyl-sn-glycerol 3-phosphate + Tetradecanoyl-CoA (n-C14:0CoA) -> CoA + 1,2-ditetradecanoyl-sn-glycerol 3-phosphate | cytosol | - | g.29667.CDS.1462 | -
DASYN140: CDP-diacylglycerol synthetase (n-C14:0) | CTP + H+ + 1,2-ditetradecanoyl-sn-glycerol 3-phosphate -> CDP-1,2-ditetradecanoylglycerol + Diphosphate | cytosol | 2.7.7.41 | g.29667.CDS.998 | -
PGSA140: Phosphatidylglycerol synthase (n-C14:0) | CDP-1,2-ditetradecanoylglycerol + Glycerol 3-phosphate -> CMP + H+ + Phosphatidylglycerophosphate (ditetradecanoyl, n-C14:0) | cytosol | - | g.29667.CDS.1786 or g.29667.CDS.360 | -
PGPP140: phosphatidylglycerol phosphate phosphatase (n-C14:0) | H2O + Phosphatidylglycerophosphate (ditetradecanoyl, n-C14:0) -> Phosphatidylglycerol (ditetradecanoyl, n-C14:0) + phosphate | cytosol | - | g.29667.CDS.305 | -
CLPNS140: myristoyl-cardiolipin synthase | 2 Phosphatidylglycerol (ditetradecanoyl, n-C14:0) <-> cardiolipin (tetratetradecanoyl, n-C14:0) + Glycerol | cytosol | - | g.29667.CDS.1461 or g.29667.CDS.689 | -
CLPNS160: palmitoyl-cardiolipin synthase | 2 Phosphatidylglycerol (dihexadecanoyl, n-C16:0) <-> cardiolipin (tetrahexadecanoyl, n-C16:0) + Glycerol | cytosol | - | g.29667.CDS.1461 or g.29667.CDS.689 | -
CLPNS180: stearoyl-cardiolipin synthase | 2 Phosphatidylglycerol (dioctadecanoyl, n-C18:0) <-> cardiolipin (tetraoctadecanoyl, n-C18:0) + Glycerol | cytosol | - | g.29667.CDS.1461 or g.29667.CDS.689 | -
CLPNSAI15: anteisopentadecanoyl-cardiolipin synthase | 2 Phosphatidylglycerol (12-methyl-tetradecanoyl, anteiso-C15) <-> cardiolipin (12-methyl-tetradecanoyl, anteiso-C15) + Glycerol | cytosol | - | g.29667.CDS.1461 or g.29667.CDS.689 | -
CLPNSAI17: anteisoheptadecanoyl-cardiolipin synthase | 2 Phosphatidylglycerol (14-methyl-hexadecanoyl, anteiso-C17) <-> cardiolipin (14-methyl-hexadecanoyl, anteiso-C17) + Glycerol | cytosol | - | g.29667.CDS.689 or g.29667.CDS.1461 | -
CLPNSI14: isotetradecanoyl-cardiolipin synthase | 2 Phosphatidylglycerol (12-methyltridecanoyl, iso-C14) <-> cardiolipin (12-methyl-tridecanoyl, iso-C14) + Glycerol | cytosol | - | g.29667.CDS.1461 or g.29667.CDS.689 | -
CLPNSI15: isopentadecanoyl-cardiolipin synthase | 2 Phosphatidylglycerol (13-methyltetradecanoyl, iso-C15) <-> cardiolipin (13-methyl-tetradecanoyl, iso-C15) + Glycerol | cytosol | - | g.29667.CDS.689 or g.29667.CDS.1461 | -
CLPNSI16: isohexadecanoyl-cardiolipin synthase | 2 Phosphatidylglycerol (14-methylpentadecanoyl, iso-C16) <-> cardiolipin (14-methyl-pentadecanoyl, iso-C16) + Glycerol | cytosol | - | g.29667.CDS.689 or g.29667.CDS.1461 | -
CLPNSI17: isoheptadecanoyl-cardiolipin synthase | 2 Phosphatidylglycerol (15-methyl-hexadecanoyl, iso-C17) <-> cardiolipin (15-methyl-hexadecanoyl, iso-C17) + Glycerol | cytosol | - | g.29667.CDS.689 or g.29667.CDS.1461 | -
GLYK: Glycerol Kinase | ATP + Glycerol -> ADP + Glycerol 3-phosphate + H+ | cytosol | 2.7.1.30 | unknown gene | -
G3PAT140: glycerol-3-phosphate acyltransferase (C14:0) | Glycerol 3-phosphate + Myristoyl-ACP (n-C14:0ACP) -> 1-tetradecanoyl-sn-glycerol 3-phosphate + acyl carrier protein | cytosol | 2.3.1.15 | - | -
AGPAT140: 1-tetradecanoyl-sn-glycerol 3-phosphate O-acyltransferase (n-C14:0) | 1-tetradecanoyl-sn-glycerol 3-phosphate + Myristoyl-ACP (n-C14:0ACP) -> acyl carrier protein + 1,2-ditetradecanoyl-sn-glycerol 3-phosphate | cytosol | 2.3.1.51 | g.29667.CDS.1462 | -
G3PATAI17: anteisoheptadecanoyl-glycerol-3-phosphate O-acyltransferase | fa12coa,Anteiso-C17:0 CoA Anteisoheptadecanoyl-CoA + Glycerol 3-phosphate -> 1-anteisoheptadecanoyl-sn-glycerol 3-phosphate (14-methyl-hexadecanoyl, anteiso-C17) + CoA | cytosol | - | unknown gene | -
ACOAAGPATAI17: anteisoheptadecanoyl-1-acylglycerol-3-phosphate O-acyltransferase | 1-anteisoheptadecanoyl-sn-glycerol 3-phosphate (14-methyl-hexadecanoyl, anteiso-C17) + fa12coa,Anteiso-C17:0 CoA Anteisoheptadecanoyl-CoA -> CoA + 1,2-dianteisoheptadecanoyl-sn-glycerol 3-phosphate (14-methyl-hexadecanoyl, anteiso-C17) | cytosol | - | g.29667.CDS.1462 | -
DASYNAI17: anteisoheptadecanoyl-phosphatidate cytidylyltransferase | CTP + H+ + 1,2-dianteisoheptadecanoyl-sn-glycerol 3-phosphate (14-methyl-hexadecanoyl, anteiso-C17) -> CDP-1,2-dianteisoheptadecanoylglycerol (14-methyl-hexadecanoyl, anteiso-C17) + Diphosphate | cytosol | - | g.29667.CDS.998 | -
PGSAAI17: anteisoheptadecanoyl-CDPdiacylglycerolsn-glycerol-3-phosphate 3-phosphatidyltransferase | CDP-1,2-dianteisoheptadecanoylglycerol (14-methyl-hexadecanoyl, anteiso-C17) + Glycerol 3-phosphate -> CMP + H+ + Phosphatidylglycerophosphate (14-methyl-hexadecanoyl, anteiso-C17) | cytosol | - | g.29667.CDS.1786 or g.29667.CDS.360 | -
PGPPAI17: anteisoheptadecanoyl-Phosphatidylglycerophosphate phosphohydrolase | H2O + Phosphatidylglycerophosphate (14-methyl-hexadecanoyl, anteiso-C17) -> Phosphatidylglycerol (14-methyl-hexadecanoyl, anteiso-C17) + phosphate | cytosol | - | g.29667.CDS.305 | -
PSSAAI17: anteisoheptadecanoyl-CDPdiacylglycerol-serine O-phosphatidyltransferase | CDP-1,2-dianteisoheptadecanoylglycerol (14-methyl-hexadecanoyl, anteiso-C17) + L-serine -> CMP + H+ + Phosphatidylserine (14-methyl-hexadecanoyl, anteiso-C17) | cytosol | - | g.29667.CDS.991 | -
PSDAI17: anteisoheptadecanoyl-phosphatidylserine decarboxylase | H+ + Phosphatidylserine (14-methyl-hexadecanoyl, anteiso-C17) -> CO2 + Phosphatidylethanolamine (14-methyl-hexadecanoyl, anteiso-C17) | cytosol | - | g.29667.CDS.1846 | -
G3PATI17: isoheptadecanoyl-glycerol-3-phosphate O-acyltransferase | Glycerol 3-phosphate + fa11coa, Iso-C17:0 CoA Isoheptadecanoyl-CoA -> 1-isoheptadecanoyl-sn-glycerol 3-phosphate (15-methyl-hexadecanoyl, iso-C17) + CoA | cytosol | - | unknown gene | -
ACOAAGPATI17: isoheptadecanoyl-1-acylglycerol-3-phosphate O-acyltransferase | 1-isoheptadecanoyl-sn-glycerol 3-phosphate (15-methyl-hexadecanoyl, iso-C17) + fa11coa, Iso-C17:0 CoA Isoheptadecanoyl-CoA -> CoA + 1,2-diisoheptadecanoyl-sn-glycerol 3-phosphate (15-methyl-hexadecanoyl, iso-C17) | cytosol | - | g.29667.CDS.1462 | -
DASYNI17: isoheptadecanoyl-phosphatidate cytidylyltransferase | CTP + H+ + 1,2-diisoheptadecanoyl-sn-glycerol 3-phosphate (15-methyl-hexadecanoyl, iso-C17) -> CDP-1,2-diisoheptadecanoylglycerol (15-methyl-hexadecanoyl, iso-C17) + Diphosphate | cytosol | - | g.29667.CDS.998 | -
PGSAI17: isoheptadecanoyl-CDPdiacylglycerolsn-glycerol-3-phosphate 3-phosphatidyltransferase | CDP-1,2-diisoheptadecanoylglycerol (15-methyl-hexadecanoyl, iso-C17) + Glycerol 3-phosphate -> CMP + H+ + Phosphatidylglycerophosphate (15-methyl-hexadecanoyl, iso-C17) | cytosol | - | g.29667.CDS.1786 or g.29667.CDS.360 | -
PGPPI17: isoheptadecanoyl-Phosphatidylglycerophosphate phosphohydrolase | H2O + Phosphatidylglycerophosphate (15-methyl-hexadecanoyl, iso-C17) -> Phosphatidylglycerol (15-methyl-hexadecanoyl, iso-C17) + phosphate | cytosol | - | g.29667.CDS.305 | -
PSSAI17: isoheptadecanoyl-CDPdiacylglycerol-serine O-phosphatidyltransferase | CDP-1,2-diisoheptadecanoylglycerol (15-methyl-hexadecanoyl, iso-C17) + L-serine -> CMP + H+ + Phosphatidylserine (15-methyl-hexadecanoyl, iso-C17) | cytosol | - | g.29667.CDS.991 | -
PSDI17: isoheptadecanoyl-phosphatidylserine decarboxylase | H+ + Phosphatidylserine (15-methyl-hexadecanoyl, iso-C17) -> CO2 + Phosphatidylethanolamine (15-methyl-hexadecanoyl, iso-C17) | cytosol | - | g.29667.CDS.1846 | -
G3PCT: glycerol-3-phosphate cytidylyltransferase | CTP + Glycerol 3-phosphate + H+ -> CDPglycerol + Diphosphate | cytosol | 2.7.7.39 | g.29667.CDS.187 | -
G3PD1: Glycerol-3-Phosphate Dehydrogenase (NAD) | Glycerol 3-phosphate + NAD+ <-> Dihydroxyacetone phosphate + H+ + NADH | cytosol | 1.1.1.8, 1.1.1.94 | g.29667.CDS.1902 or g.29667.CDS.1902 | -
ALKP: Alkaline Phosphatase | Dihydroxyacetone phosphate + H2O -> glycerone + phosphate | cytosol | 3.1.3, 3.1.3.1, 3.1.3.2 | g.29667.CDS.1346 or g.29667.CDS.247 | -
G3PD2: glycerol-3-phosphate dehydrogenase (NADP) | Glycerol 3-phosphate + NADP+ <-> Dihydroxyacetone phosphate + H+ + NADPH | cytosol | 1.1.1.94 | g.29667.CDS.1902 or g.29667.CDS.1902 | -
PGSA120: Phosphatidylglycerol synthase (n-C12:0) | CDP-1,2-didodecanoylglycerol + Glycerol 3-phosphate -> CMP + H+ + Phosphatidylglycerophosphate (didodecanoyl, n-C12:0) | cytosol | 2.7.8.5 | g.29667.CDS.1786 or g.29667.CDS.360 | -
PGPP120: phosphatidylglycerol phosphate phosphatase (n-C14:0) | H2O + Phosphatidylglycerophosphate (didodecanoyl, n-C12:0) -> Phosphatidylglycerol (didodecanoyl, n-C12:0) + phosphate | cytosol | 3.1.3.27 | g.29667.CDS.305 | -
PGSA141: Phosphatidylglycerol synthase (n-C14:1) | CDP-1,2-ditetradec-7-enoylglycerol + Glycerol 3-phosphate -> CMP + H+ + Phosphatidylglycerophosphate (ditetradec-7-enoyl, n-C14:1) | cytosol | - | g.29667.CDS.360 or g.29667.CDS.1786 | -
PGPP141: phosphatidylglycerol phosphate phosphatase (n-C14:1) | H2O + Phosphatidylglycerophosphate (ditetradec-7-enoyl, n-C14:1) -> Phosphatidylglycerol (ditetradec-7-enoyl, n-C14:1) + phosphate | cytosol | - | g.29667.CDS.305 | -
PGSA160: Phosphatidylglycerol synthase (n-C16:0) | CDP-1,2-dihexadecanoylglycerol + Glycerol 3-phosphate -> CMP + H+ + Phosphatidylglycerophosphate (dihexadecanoyl, n-C16:0) | cytosol | 2.7.8.5 | g.29667.CDS.360 or g.29667.CDS.1786 | -
PGPP160: phosphatidylglycerol phosphate phosphatase (n-C16:0) | H2O + Phosphatidylglycerophosphate (dihexadecanoyl, n-C16:0) -> Phosphatidylglycerol (dihexadecanoyl, n-C16:0) + phosphate | cytosol | 3.1.3.27 | g.29667.CDS.305 | -
PGSA161: Phosphatidylglycerol synthase (n-C16:1) | CDP-1,2-dihexadec-9-enoylglycerol + Glycerol 3-phosphate -> CMP + H+ + Phosphatidylglycerophosphate (dihexadec-9-enoyl, n-C16:1) | cytosol | 2.7.8.5 | g.29667.CDS.360 or g.29667.CDS.1786 | -
PGPP161: phosphatidylglycerol phosphate phosphatase (n-C16:1) | H2O + Phosphatidylglycerophosphate (dihexadec-9-enoyl, n-C16:1) -> Phosphatidylglycerol (dihexadec-9-enoyl, n-C16:1) + phosphate | cytosol | 3.1.3.27 | g.29667.CDS.305 | -
PGSA180: Phosphatidylglycerol synthase (n-C18:0) | CDP-1,2-dioctadecanoylglycerol + Glycerol 3-phosphate -> CMP + H+ + Phosphatidylglycerophosphate (dioctadecanoyl, n-C18:0) | cytosol | 2.7.8.5 | g.29667.CDS.360 or g.29667.CDS.1786 | -
PGPP180: phosphatidylglycerol phosphate phosphatase (n-C18:0) | H2O + Phosphatidylglycerophosphate (dioctadecanoyl, n-C18:0) -> Phosphatidylglycerol (dioctadecanoyl, n-C18:0) + phosphate | cytosol | 3.1.3.27 | g.29667.CDS.305 | -
PGSA181: Phosphatidylglycerol synthase (n-C18:1) | CDP-1,2-dioctadec-11-enoylglycerol + Glycerol 3-phosphate -> CMP + H+ + Phosphatidylglycerophosphate (dioctadec-11-enoyl, n-C18:1) | cytosol | 2.7.8.5 | g.29667.CDS.1786 or g.29667.CDS.360 | -
PGPP181: phosphatidylglycerol phosphate phosphatase (n-C18:1) | H2O + Phosphatidylglycerophosphate (dioctadec-11-enoyl, n-C18:1) -> Phosphatidylglycerol (dioctadec-11-enoyl, n-C18:1) + phosphate | cytosol | 3.1.3.27 | g.29667.CDS.305 | -
PGSAAI15: anteisopentadecanoyl-CDPdiacylglycerolsn-glycerol-3-phosphate 3-phosphatidyltransferase | CDP-1,2-dianteisopentadecanoylglycerol (12-methyl-tetradecanoyl, anteiso-C15) + Glycerol 3-phosphate -> CMP + H+ + Phosphatidylglycerophosphate (12-methyl-tetradecanoyl, anteiso-C15) | cytosol | - | g.29667.CDS.360 or g.29667.CDS.1786 | -
PGPPAI15: anteisopentadecanoyl-Phosphatidylglycerophosphate phosphohydrolase | H2O + Phosphatidylglycerophosphate (12-methyl-tetradecanoyl, anteiso-C15) -> Phosphatidylglycerol (12-methyl-tetradecanoyl, anteiso-C15) + phosphate | cytosol | - | g.29667.CDS.305 | -
PGSAI14: isotetradecanoyl-CDPdiacylglycerolsn-glycerol-3-phosphate 3-phosphatidyltransferase | CDP-1,2-diisotetradecanoylglycerol (12-methyl-tridecanoyl, iso-C14) + Glycerol 3-phosphate -> CMP + H+ + Phosphatidylglycerophosphate (12-methyltridecanoyl, iso-C14) | cytosol | - | g.29667.CDS.1786 or g.29667.CDS.360 | -
PGPPI14: isotetradecanoyl-Phosphatidylglycerophosphate phosphohydrolase | H2O + Phosphatidylglycerophosphate (12-methyltridecanoyl, iso-C14) -> Phosphatidylglycerol (12-methyltridecanoyl, iso-C14) + phosphate | cytosol | - | g.29667.CDS.305 | -
PGSAI15: isopentadecanoyl-CDPdiacylglycerolsn-glycerol-3-phosphate 3-phosphatidyltransferase | CDP-1,2-diisopentadecanoylglycerol (13-methyl-tetradecanoyl, iso-C15) + Glycerol 3-phosphate -> CMP + H+ + Phosphatidylglycerophosphate (13-methyltetradecanoyl, iso-C15) | cytosol | - | g.29667.CDS.1786 or g.29667.CDS.360 | -
PGPPI15: isopentadecanoyl-Phosphatidylglycerophosphate phosphohydrolase | H2O + Phosphatidylglycerophosphate (13-methyltetradecanoyl, iso-C15) -> Phosphatidylglycerol (13-methyltetradecanoyl, iso-C15) + phosphate | cytosol | - | g.29667.CDS.305 | -
PGSAI16: isohexadecanoyl-CDPdiacylglycerolsn-glycerol-3-phosphate 3-phosphatidyltransferase | CDP-1,2-diisohexadecanoylglycerol (14-methyl-pentadecanoyl, iso-C16) + Glycerol 3-phosphate -> CMP + H+ + Phosphatidylglycerophosphate (14-methylpentadecanoyl, iso-C16) | cytosol | - | g.29667.CDS.360 or g.29667.CDS.1786 | -
PGPPI16: isohexadecanoyl-Phosphatidylglycerophosphate phosphohydrolase | H2O + Phosphatidylglycerophosphate (14-methylpentadecanoyl, iso-C16) -> Phosphatidylglycerol (14-methylpentadecanoyl, iso-C16) + phosphate | cytosol | - | g.29667.CDS.305 | -
PSSA140: Phosphatidylserine syntase (n-C14:0) | CDP-1,2-ditetradecanoylglycerol + L-serine -> CMP + H+ + phosphatidylserine (ditetradecanoyl, n-C14:0) | cytosol | - | g.29667.CDS.991 | -
PSD140: Phosphatidylserine decarboxylase (n-C14:0) | H+ + phosphatidylserine (ditetradecanoyl, n-C14:0) -> CO2 + phosphatidylethanolamine (ditetradecanoyl, n-C14:0) | cytosol | - | g.29667.CDS.1846 | -
ACOAAGPAT180: stearoyl-1-acylglycerol-3-phosphate O-acyltransferase | 1-octadecanoyl-sn-glycerol 3-phosphate + Stearoyl-CoA (n-C18:0CoA) -> CoA + 1,2-dioctadecanoyl-sn-glycerol 3-phosphate | cytosol | - | g.29667.CDS.1462 | -
DASYN180: CDP-diacylglycerol synthetase (n-C18:0) | CTP + H+ + 1,2-dioctadecanoyl-sn-glycerol 3-phosphate -> CDP-1,2-dioctadecanoylglycerol + Diphosphate | cytosol | 2.7.7.41 | g.29667.CDS.998 | -
PSSA180: Phosphatidylserine syntase (n-C18:0) | CDP-1,2-dioctadecanoylglycerol + L-serine -> CMP + H+ + phosphatidylserine (dioctadecanoyl, n-C18:0) | cytosol | 2.7.8.8 | g.29667.CDS.991 | -
PSD180: Phosphatidylserine decarboxylase (n-C18:0) | H+ + phosphatidylserine (dioctadecanoyl, n-C18:0) -> CO2 + phosphatidylethanolamine (dioctadecanoyl, n-C18:0) | cytosol | 4.1.1.65 | g.29667.CDS.1846 | -
ACOAAGPAT160: palmitoyl-1-acylglycerol-3-phosphate O-acyltransferase | 1-hexadecanoyl-sn-glycerol 3-phosphate + Palmitoyl-CoA (n-C16:0CoA) -> CoA + 1,2-dihexadecanoyl-sn-glycerol 3-phosphate | cytosol | - | g.29667.CDS.1462 | -
DASYN160: CDP-diacylglycerol synthetase (n-C16:0) | CTP + H+ + 1,2-dihexadecanoyl-sn-glycerol 3-phosphate -> CDP-1,2-dihexadecanoylglycerol + Diphosphate | cytosol | 2.7.7.41 | g.29667.CDS.998 | -
PSSA160: Phosphatidylserine syntase (n-C16:0) | CDP-1,2-dihexadecanoylglycerol + L-serine -> CMP + H+ + phosphatidylserine (dihexadecanoyl, n-C16:0) | cytosol | 2.7.8.8 | g.29667.CDS.991 | -
PSD160: Phosphatidylserine decarboxylase (n-C16:0) | H+ + phosphatidylserine (dihexadecanoyl, n-C16:0) -> CO2 + phosphatidylethanolamine (dihexadecanoyl, n-C16:0) | cytosol | 4.1.1.65 | g.29667.CDS.1846 | -
ACOAAGPATI14: isotetradecanoyl-1-acylglycerol-3-phosphate O-acyltransferase | 1-isotetradecanoyl-sn-glycerol 3-phosphate (12-methyl-tridecanoyl, iso-C14) + fa1coa,Iso-C14:0 CoA Isotetradecanoyl-CoA -> CoA + H+ + 1,2-diisotetradecanoyl-sn-glycerol 3-phosphate (12-methyl-tridecanoyl, iso-C14) | cytosol | - | g.29667.CDS.1462 | -
DASYNI14: isotetradecanoyl-phosphatidate cytidylyltransferase | CTP + H+ + 1,2-diisotetradecanoyl-sn-glycerol 3-phosphate (12-methyl-tridecanoyl, iso-C14) -> CDP-1,2-diisotetradecanoylglycerol (12-methyl-tridecanoyl, iso-C14) + Diphosphate | cytosol | - | g.29667.CDS.998 | -
PSSAI14: isotetradecanoyl-CDPdiacylglycerol-serine O-phosphatidyltransferase | CDP-1,2-diisotetradecanoylglycerol (12-methyl-tridecanoyl, iso-C14) + L-serine -> CMP + H+ + Phosphatidylserine (12-methyl-tridecanoyl, iso-C14) | cytosol | - | g.29667.CDS.991 | -
PSDI14: isotetradecanoyl-phosphatidylserine decarboxylase | H+ + Phosphatidylserine (12-methyl-tridecanoyl, iso-C14) -> CO2 + Phosphatidylethanolamine (12-methyl-tridecanoyl, iso-C14) | cytosol | - | g.29667.CDS.1846 | -
ACOAAGPATI15: isopentadecanoyl-1-acylglycerol-3-phosphate O-acyltransferase | 1-isopentadecanoyl-sn-glycerol 3-phosphate (13-methyl-tetradecanoyl, iso-C15) + fa3coa,Iso-C15:0 CoA Isopentadecanoyl-CoA -> CoA + H+ + 1,2-diisopentadecanoyl-sn-glycerol 3-phosphate (13-methyl-tetradecanoyl, iso-C15) | cytosol | - | g.29667.CDS.1462 | -
DASYNI15: isopentadecanoyl-phosphatidate cytidylyltransferase | CTP + H+ + 1,2-diisopentadecanoyl-sn-glycerol 3-phosphate (13-methyl-tetradecanoyl, iso-C15) -> CDP-1,2-diisopentadecanoylglycerol (13-methyl-tetradecanoyl, iso-C15) + Diphosphate | cytosol | - | g.29667.CDS.998 | -
PSSAI15: isopentadecanoyl-CDPdiacylglycerol-serine O-phosphatidyltransferase | CDP-1,2-diisopentadecanoylglycerol (13-methyl-tetradecanoyl, iso-C15) + L-serine -> CMP + H+ + Phosphatidylserine (13-methyl-tetradecanoyl, iso-C15) | cytosol | - | g.29667.CDS.991 | -
PSDI15: isopentadecanoyl-phosphatidylserine decarboxylase | H+ + Phosphatidylserine (13-methyl-tetradecanoyl, iso-C15) -> CO2 + Phosphatidylethanolamine (13-methyl-tetradecanoyl, iso-C15) | cytosol | - | g.29667.CDS.1846 | -
ACOAAGPATI16: isohexadecanoyl-1-acylglycerol-3-phosphate O-acyltransferase | 1-isohexadecanoyl-sn-glycerol 3-phosphate (14-methyl-pentadecanoyl, iso-C16) + fa6coa,Iso-C16:0 CoA Isohexadecanoyl-CoA -> CoA + H+ + 1,2-diisohexadecanoyl-sn-glycerol 3-phosphate (14-methyl-pentadecanoyl, iso-C16) | cytosol | - | g.29667.CDS.1462 | -
DASYNI16: isohexadecanoyl-phosphatidate cytidylyltransferase | CTP + H+ + 1,2-diisohexadecanoyl-sn-glycerol 3-phosphate (14-methyl-pentadecanoyl, iso-C16) -> CDP-1,2-diisohexadecanoylglycerol (14-methyl-pentadecanoyl, iso-C16) + Diphosphate | cytosol | - | g.29667.CDS.998 | -
PSSAI16: isohexadecanoyl-CDPdiacylglycerol-serine O-phosphatidyltransferase | CDP-1,2-diisohexadecanoylglycerol (14-methyl-pentadecanoyl, iso-C16) + L-serine -> CMP + H+ + Phosphatidylserine (14-methyl-pentadecanoyl, iso-C16) | cytosol | - | g.29667.CDS.991 | -
PSDI16: isohexadecanoyl-phosphatidylserine decarboxylase | H+ + Phosphatidylserine (14-methyl-pentadecanoyl, iso-C16) -> CO2 + Phosphatidylethanolamine (14-methyl-pentadecanoyl, iso-C16) | cytosol | - | g.29667.CDS.1846 | -
ACOAAGPATAI15: anteisopentadecanoyl-1-acylglycerol-3-phosphate O-acyltransferase | 1-anteisopentadecanoyl-sn-glycerol 3-phosphate (12-methyl-tetradecanoyl, anteiso-C15) + fa4coa,Anteiso-C15:0 CoA Anteisopentadecanoyl-CoA -> CoA + H+ + 1,2-dianteisopentadecanoyl-sn-glycerol 3-phosphate (12-methyl-tetradecanoyl, anteiso-C15) | cytosol | - | g.29667.CDS.1462 | -
DASYNAI15: anteisopentadecanoyl-phosphatidate cytidylyltransferase | CTP + H+ + 1,2-dianteisopentadecanoyl-sn-glycerol 3-phosphate (12-methyl-tetradecanoyl, anteiso-C15) -> CDP-1,2-dianteisopentadecanoylglycerol (12-methyl-tetradecanoyl, anteiso-C15) + Diphosphate | cytosol | - | g.29667.CDS.998 | -
PSSAAI15: anteisopentadecanoyl-CDPdiacylglycerol-serine O-phosphatidyltransferase | CDP-1,2-dianteisopentadecanoylglycerol (12-methyl-tetradecanoyl, anteiso-C15) + L-serine -> CMP + H+ + Phosphatidylserine (12-methyl-tetradecanoyl, anteiso-C15) | cytosol | - | g.29667.CDS.991 | -
PSDAI15: anteisopentadecanoyl-phosphatidylserine decarboxylase | H+ + Phosphatidylserine (12-methyl-tetradecanoyl, anteiso-C15) -> CO2 + Phosphatidylethanolamine (12-methyl-tetradecanoyl, anteiso-C15) | cytosol | - | g.29667.CDS.1846 | -
DASYN120: CDP-diacylglycerol synthetase (n-C12:0) | CTP + H+ + 1,2-didodecanoyl-sn-glycerol 3-phosphate -> CDP-1,2-didodecanoylglycerol + Diphosphate | cytosol | 2.7.7.41 | g.29667.CDS.998 | -
PSSA120: Phosphatidylserine syntase (n-C12:0) | CDP-1,2-didodecanoylglycerol + L-serine -> CMP + H+ + phosphatidylserine (didodecanoyl, n-C12:0) | cytosol | 2.7.8.8 | g.29667.CDS.991 | -
PSD120: Phosphatidylserine decarboxylase (n-C12:0) | H+ + phosphatidylserine (didodecanoyl, n-C12:0) -> CO2 + phosphatidylethanolamine (didodecanoyl, n-C12:0) | cytosol | 4.1.1.65 | g.29667.CDS.1846 | -
AGPAT141: 1-tetradec-7-enoyl-sn-glycerol 3-phosphate O-acyltransferase (n-C14:1) | 1-tetradec-7-enoyl-sn-glycerol 3-phosphate + cis-tetradec-7-enoyl-[acyl-carrier protein] (n-C14:1) -> acyl carrier protein + 1,2-ditetradec-7-enoyl-sn-glycerol 3-phosphate | cytosol | 2.3.1.51 | g.29667.CDS.1462 | -
DASYN141: CDP-diacylglycerol synthetase (n-C14:1) | CTP + H+ + 1,2-ditetradec-7-enoyl-sn-glycerol 3-phosphate -> CDP-1,2-ditetradec-7-enoylglycerol + Diphosphate | cytosol | 2.7.7.41 | g.29667.CDS.998 | -
PSSA141: Phosphatidylserine syntase (n-C14:1) | CDP-1,2-ditetradec-7-enoylglycerol + L-serine -> CMP + H+ + phosphatidylserine (ditetradec-7-enoyl, n-C14:1) | cytosol | - | g.29667.CDS.991 | -
PSD141: Phosphatidylserine decarboxylase (n-C14:1) | H+ + phosphatidylserine (ditetradec-7-enoyl, n-C14:1) -> CO2 + phosphatidylethanolamine (ditetradec-7-enoyl, n-C14:1) | cytosol | - | g.29667.CDS.1846 | -
AGPAT160: 1-hexadecanoyl-sn-glycerol 3-phosphate O-acyltransferase (n-C16:0) | 1-hexadecanoyl-sn-glycerol 3-phosphate + Palmitoyl-ACP (n-C16:0ACP) -> acyl carrier protein + 1,2-dihexadecanoyl-sn-glycerol 3-phosphate | cytosol | 2.3.1.51 | g.29667.CDS.1462 | -
AGPAT161: 1-hexadec-7-enoyl-sn-glycerol 3-phosphate O-acyltransferase (n-C16:1) | 1-hexadec-9-enoyl-sn-glycerol 3-phosphate + cis-hexadec-9-enoyl-[acyl-carrier protein] (n-C16:1) -> acyl carrier protein + 1,2-dihexadec-9-enoyl-sn-glycerol 3-phosphate | cytosol | 2.3.1.51 | g.29667.CDS.1462 | -
DASYN161: CDP-diacylglycerol synthetase (n-C16:1) | CTP + H+ + 1,2-dihexadec-9-enoyl-sn-glycerol 3-phosphate -> CDP-1,2-dihexadec-9-enoylglycerol + Diphosphate | cytosol | 2.7.7.41 | g.29667.CDS.998 | -
PSSA161: Phosphatidylserine syntase (n-C16:1) | CDP-1,2-dihexadec-9-enoylglycerol + L-serine -> CMP + H+ + phosphatidylserine (dihexadec-9-enoyl, n-C16:1) | cytosol | 2.7.8.8 | g.29667.CDS.991 | -
PSD161: Phosphatidylserine decarboxylase (n-C16:1) | H+ + phosphatidylserine (dihexadec-9-enoyl, n-C16:1) -> CO2 + phosphatidylethanolamine (dihexadec-9enoyl, n-C16:1) | cytosol | 4.1.1.65 | g.29667.CDS.1846 | -
AGPAT180: 1-octadecanoyl-sn-glycerol 3-phosphate O-acyltransferase (n-C18:0) | 1-octadecanoyl-sn-glycerol 3-phosphate + Octadecanoyl-ACP (n-C18:0ACP) -> acyl carrier protein + 1,2-dioctadecanoyl-sn-glycerol 3-phosphate | cytosol | 2.3.1.51 | g.29667.CDS.1462 | -
AGPAT181: 1-octadec-7-enoyl-sn-glycerol 3-phosphate O-acyltransferase (n-C18:1) | 1-octadec-11-enoyl-sn-glycerol 3-phosphate + cis-octadec-11-enoyl-[acyl-carrier protein] (n-C18:1) -> acyl carrier protein + 1,2-dioctadec-11-enoyl-sn-glycerol 3-phosphate | cytosol | 2.3.1.51 | g.29667.CDS.1462 | -
DASYN181: CDP-diacylglycerol synthetase (n-C18:1) | CTP + H+ + 1,2-dioctadec-11-enoyl-sn-glycerol 3-phosphate -> CDP-1,2-dioctadec-11-enoylglycerol + Diphosphate | cytosol | 2.7.7.41 | g.29667.CDS.998 | -
PSSA181: Phosphatidylserine syntase (n-C18:1) | CDP-1,2-dioctadec-11-enoylglycerol + L-serine -> CMP + H+ + phosphatidylserine (dioctadec-11-enoyl, n-C18:1) | cytosol | 2.7.8.8 | g.29667.CDS.991 | -
PSD181: Phosphatidylserine decarboxylase (n-C18:1) | H+ + phosphatidylserine (dioctadec-11-enoyl, n-C18:1) -> CO2 + phosphatidylethanolamine (dioctadec-11-enoyl, n-C18:1) | cytosol | 4.1.1.65 | g.29667.CDS.1846 | -
PETHCT: Phosphoethanolamine Cytidyltransferase | CTP + O-phosphonatoethanaminium(1-) + H+ -> CDP-ethanolamine(1-) + Diphosphate | cytosol | 2.7.7.14 | g.29667.CDS.764 | -